# Pyrimidine metabolism - Helicobacter pylori UM298
KEGG pathway hem00240
Organism: Helicobacter pylori UM298 (Prokaryotes > Bacteria > Campylobacterota > Helicobacter)
Projected from a reference pathway through KEGG orthologs, so not all of it need apply to this organism.
Class: Metabolism > Nucleotide metabolism

[Pyrimidine deoxyribonucleotide biosynthesis, UDP => dTTP (module M00938, complete in this genome)]
1. UDP => dUDP. dUDP + Thioredoxin disulfide + H2O <=> Thioredoxin + UDP (R02018, EC 1.17.4.1). Catalysed by ribonucleoside-diphosphate reductase alpha chain: K748_00590; ribonucleoside-diphosphate reductase beta chain: K748_06845.
2. dUDP <=> dUTP. ATP + dUDP <=> ADP + dUTP (R02331, EC 2.7.4.6). Catalysed by nucleoside-diphosphate kinase: K748_03115.
3. dUTP => dUMP. dUTP + H2O <=> dUMP + Diphosphate (R02100, EC 3.6.1.23). Catalysed by dUTP diphosphatase: K748_01625.
4. dUMP => dTMP. 5,10-Methylenetetrahydrofolate + dUMP + NADPH + H+ <=> Tetrahydrofolate + dTMP + NADP+ (R06613, EC 2.1.1.148). Catalysed by thymidylate synthase (FAD): K748_04680.
5. dTMP => dTDP. ATP + dTMP <=> ADP + dTDP (R02094, EC 2.7.4.9). Catalysed by dTMP kinase: K748_04960.
6. dTDP <=> dTTP. ATP + dTDP <=> ADP + dTTP (R02093, EC 2.7.4.6). Catalysed by nucleoside-diphosphate kinase: K748_03115.

[Pyrimidine ribonucleotide biosynthesis, UMP => UDP/UTP,CDP/CTP (module M00052, complete in this genome)]
1. UMP <=> UDP. ATP + UMP <=> ADP + UDP (R00158, EC 2.7.4.22). Catalysed by uridylate kinase: K748_01165.
2. UDP <=> UTP. ATP + UDP <=> ADP + UTP (R00156, EC 2.7.4.6). Catalysed by nucleoside-diphosphate kinase: K748_03115.
3. UTP => CTP. ATP + UTP + Ammonia <=> ADP + Orthophosphate + CTP (R00571, EC 6.3.4.2). Catalysed by CTP synthase: K748_02340. Alternatively: ATP + UTP + L-Glutamine + H2O <=> ADP + Orthophosphate + CTP + L-Glutamate (R00573, EC 6.3.4.2). Catalysed by CTP synthase: K748_02340.
4. CTP <=> CDP. ATP + CDP <=> ADP + CTP (R00570, EC 2.7.4.6). Catalysed by nucleoside-diphosphate kinase: K748_03115.

[Deoxyribonucleotide biosynthesis, ADP/GDP/CDP/UDP => dATP/dGTP/dCTP/dUTP (module M00053, complete in this genome)]
1. ADP => dADP. dADP + Thioredoxin disulfide + H2O <=> Thioredoxin + ADP (R02017, EC 1.17.4.1). Catalysed by ribonucleoside-diphosphate reductase alpha chain: K748_00590; ribonucleoside-diphosphate reductase beta chain: K748_06845.
2. dADP => dATP. ATP + dADP <=> ADP + dATP (R01137, EC 2.7.4.6). Catalysed by nucleoside-diphosphate kinase: K748_03115.
3. New starting compound: GDP => dGDP. dGDP + Thioredoxin disulfide + H2O <=> GDP + Thioredoxin (R02019, EC 1.17.4.1). Catalysed by ribonucleoside-diphosphate reductase alpha chain: K748_00590; ribonucleoside-diphosphate reductase beta chain: K748_06845.
4. dGDP => dGTP. ATP + dGDP <=> ADP + dGTP (R01857, EC 2.7.4.6). Catalysed by nucleoside-diphosphate kinase: K748_03115.
5. New starting compound: CDP => dCDP. dCDP + Thioredoxin disulfide + H2O <=> Thioredoxin + CDP (R02024, EC 1.17.4.1). Catalysed by ribonucleoside-diphosphate reductase alpha chain: K748_00590; ribonucleoside-diphosphate reductase beta chain: K748_06845.
6. dCDP <=> dCTP. ATP + dCDP <=> ADP + dCTP (R02326, EC 2.7.4.6). Catalysed by nucleoside-diphosphate kinase: K748_03115.
7. New starting compound: UDP => dUDP. Reaction R02018 (K748_00590, K748_06845), as in step 1 of module M00938.
8. dUDP <=> dUTP. Reaction R02331 (K748_03115), as in step 2 of module M00938.

[De novo pyrimidine biosynthesis, glutamine (+ PRPP) => UMP (module M00051, partly present)]
1. L-Glutamine => Carbamoyl phosphate. 2 ATP + L-Glutamine + HCO3- + H2O <=> 2 ADP + Orthophosphate + L-Glutamate + Carbamoyl phosphate (R00575, EC 6.3.5.5). Catalysed by carbamoyl-phosphate synthase large subunit: K748_07575; carbamoyl-phosphate synthase small subunit: K748_06015.
2. Carbamoyl phosphate => N-Carbamoyl-L-aspartate. Carbamoyl phosphate + L-Aspartate <=> Orthophosphate + N-Carbamoyl-L-aspartate (R01397, EC 2.1.3.2). Catalysed by aspartate carbamoyltransferase catalytic subunit: K748_02255.
3. N-Carbamoyl-L-aspartate <=> (S)-Dihydroorotate. (S)-Dihydroorotate + H2O <=> N-Carbamoyl-L-aspartate (R01993, EC 3.5.2.3). Catalysed by dihydroorotase: K748_00110, K748_02745.
4. (S)-Dihydroorotate <=> Orotate. (S)-Dihydroorotate + Quinone <=> Orotate + Hydroquinone (R01868, EC 1.3.5.2). Catalysed by dihydroorotate dehydrogenase: K748_01865.
5. Orotate + 5-Phospho-alpha-D-ribose 1-diphosphate <=> Orotidine 5'-phosphate. Orotidine 5'-phosphate + Diphosphate <=> Orotate + 5-Phospho-alpha-D-ribose 1-diphosphate (R01870, EC 2.4.2.10). Catalysed by orotate phosphoribosyltransferase: K748_05910.
6. Orotidine 5'-phosphate => UMP. Orotidine 5'-phosphate <=> UMP + CO2 (R00965, EC 4.1.1.23). Catalysed by orotidine-5'-phosphate decarboxylase: K748_04260.

[Further reactions]
  3-Oxopropanoate => 3-Hydroxypropanoate. 3-Hydroxypropanoate + NADP+ <=> 3-Oxopropanoate + NADPH + H+ (R09289, EC 1.1.1.-). Catalysed by 3-hydroxy acid dehydrogenase / malonic semialdehyde reductase: K748_06805.
  UMP => Uridine. UMP + H2O <=> Uridine + Orthophosphate (R00963, EC 3.1.3.5). Catalysed by 5'/3'-nucleotidase: K748_07520.
  dUMP => dUDP. ATP + dUMP <=> ADP + dUDP (R02098, EC 2.7.4.9). Catalysed by dTMP kinase: K748_04960.
  dUMP => Deoxyuridine. dUMP + H2O <=> Deoxyuridine + Orthophosphate (R02102, EC 3.1.3.5). Catalysed by 5'/3'-nucleotidase: K748_07520.
  dTMP => Thymidine. dTMP + H2O <=> Thymidine + Orthophosphate (R01569, EC 3.1.3.5). Catalysed by 5'/3'-nucleotidase: K748_07520.
  dTTP => dTMP. dTTP + H2O <=> dTMP + Diphosphate (R11323, EC 3.6.1.-). Catalysed by nucleoside triphosphate pyrophosphatase: K748_06005.
  UTP => UMP. UTP + H2O <=> UMP + Diphosphate (R00662, EC 3.6.1.-). Catalysed by nucleoside triphosphate pyrophosphatase: K748_06005.
  CTP => CMP. CTP + H2O <=> CMP + Diphosphate (R00515, EC 3.6.1.-). Catalysed by nucleoside triphosphate pyrophosphatase: K748_06005.
  CMP => Cytidine. CMP + H2O <=> Cytidine + Orthophosphate (R00511, EC 3.1.3.5). Catalysed by 5'/3'-nucleotidase: K748_07520.
  dCMP => Deoxycytidine. dCMP + H2O <=> Deoxycytidine + Orthophosphate (R01664, EC 3.1.3.5). Catalysed by 5'/3'-nucleotidase: K748_07520.
  2'-Deoxy-5-hydroxymethylcytidine-5'-diphosphate => 2'-Deoxy-5-hydroxymethylcytidine-5'-triphosphate. 2'-Deoxy-5-hydroxymethylcytidine-5'-diphosphate + ATP <=> 2'-Deoxy-5-hydroxymethylcytidine-5'-triphosphate + ADP (R00139, EC 2.7.4.6). Catalysed by nucleoside-diphosphate kinase: K748_03115.
  dCTP => dUTP. dCTP + H2O <=> dUTP + Ammonia (R02325, EC 3.5.4.13). Catalysed by dCTP deaminase: K748_06885.
  2',3'-Cyclic UMP => 3'-UMP. 2',3'-Cyclic UMP + H2O <=> 3'-UMP (R03538, EC 3.1.4.16). Catalysed by 2',3'-cyclic-nucleotide 2'-phosphodiesterase / 3'-nucleotidase: K748_03580.
  3'-UMP => Uridine. 3'-UMP + H2O <=> Uridine + Orthophosphate (R01877, EC 3.1.3.6). Catalysed by 2',3'-cyclic-nucleotide 2'-phosphodiesterase / 3'-nucleotidase: K748_03580; 5'/3'-nucleotidase: K748_07520.
  2',3'-Cyclic CMP => 3'-CMP. 2',3'-Cyclic CMP + H2O <=> 3'-CMP (R03929, EC 3.1.4.16). Catalysed by 2',3'-cyclic-nucleotide 2'-phosphodiesterase / 3'-nucleotidase: K748_03580.
  3'-CMP => Cytidine. 3'-CMP + H2O <=> Cytidine + Orthophosphate (R02370, EC 3.1.3.6). Catalysed by 2',3'-cyclic-nucleotide 2'-phosphodiesterase / 3'-nucleotidase: K748_03580; 5'/3'-nucleotidase: K748_07520.

[Compounds on the reference map, across all species]
UDP; DNA; RNA; CMP; CTP; L-Glutamine; UTP; Urea; beta-Alanine; UMP; Uracil; CDP; 5-Phospho-alpha-D-ribose 1-diphosphate; Carbamoyl phosphate; Thymine; Thymidine; 3-Oxopropanoate; dCMP; Orotate; Uridine; (S)-Dihydroorotate; dTDP; dTMP; dUMP; Cytosine; Malonate; 5,6-Dihydrouracil; N-Carbamoyl-L-aspartate; dCTP; dTTP; dUTP; Cytidine; Deoxyuridine; 2-Deoxy-D-ribose 1-phosphate; dCDP; Barbiturate; Deoxycytidine; 3',5'-Cyclic CMP; 3-Hydroxypropanoate; Orotidine 5'-phosphate; Pseudouridine 5'-phosphate; (R)-3-Amino-2-methylpropanoate; dUDP; 3'-UMP; Carbamate; Pseudouridine; Methylmalonate; 2',3'-Cyclic CMP; 2',3'-Cyclic UMP; 5-Methylcytosine; 3-Ureidopropionate; 5-Hydroxymethyldeoxycytidylate; 5-Methylbarbiturate; 3'-CMP; P1,P4-Bis(5'-uridyl) tetraphosphate; 2'-Deoxy-5-hydroxymethylcytidine-5'-diphosphate; 2'-Deoxy-5-hydroxymethylcytidine-5'-triphosphate; 3-Oxo-3-ureidopropanoate; (Z)-3-Ureidoacrylate peracid; (Z)-3-Peroxyaminoacrylate; Aminoacrylate; Ureidoacrylate; 3-Oxo-3-ureidoisobutyrate; (R)-5,6-Dihydrothymine; (R)-3-Ureidoisobutyrate; 3',5'-Cyclic UMP

[Modules complete in this genome]
  Pyrimidine ribonucleotide biosynthesis, UMP => UDP/UTP,CDP/CTP (M00052)
  Deoxyribonucleotide biosynthesis, ADP/GDP/CDP/UDP => dATP/dGTP/dCTP/dUTP (M00053)
  Pyrimidine deoxyribonucleotide biosynthesis, UDP => dTTP (M00938)

[Related pathways]
  Pentose phosphate pathway; Arginine biosynthesis; Alanine, aspartate and glutamate metabolism; Valine, leucine and isoleucine degradation; beta-Alanine metabolism
